CG (cumbof/muODE): indole-3-acetate biosynthesis VI (bacteria)
Organism: an organism or community that the file does not name
9 reactions and 3 genes.

1. L-Aspartate:2-oxoglutarate aminotransferase (rxn00260_c0), EC 2.6.1.1, 2.6.1.57, 2.6.1.27
   2-Oxoglutarate + L-Aspartate ⇌ L-Glutamate + Oxaloacetate  (cytosol)
   Genes: CP102272_1_1540 or CP102272_1_2617 or CP102272_1_4883

2. L-Tryptophan:2-oxoglutarate aminotransferase (rxn00483_c0), EC 2.6.1.1, 2.6.1.57, 2.6.1.27
   2-Oxoglutarate + L-Tryptophan ⇌ L-Glutamate + Indolepyruvate  (cytosol)
   Genes: CP102272_1_1540 or CP102272_1_2617 or CP102272_1_4883

3. L-Phenylalanine:2-oxoglutarate aminotransferase (rxn00493_c0), EC 2.6.1.1, 2.6.1.57, 2.6.1.27
   2-Oxoglutarate + L-Phenylalanine ⇌ L-Glutamate + Phenylpyruvate  (cytosol)
   Genes: CP102272_1_1540 or CP102272_1_2617 or CP102272_1_4883

4. L-Tyrosine:2-oxoglutarate aminotransferase (rxn00527_c0), EC 2.6.1.1, 2.6.1.57, 2.6.1.27
   2-Oxoglutarate + L-Tyrosine ⇌ L-Glutamate + p-hydroxyphenylpyruvate  (cytosol)
   Genes: CP102272_1_1540 or CP102272_1_2617 or CP102272_1_4883

5. L-Cysteine:2-oxoglutarate aminotransferase (rxn00647_c0), EC 2.6.1.1, 2.6.1.57, 2.6.1.27
   2-Oxoglutarate + L-Cysteine ⇌ L-Glutamate + Mercaptopyruvate  (cytosol)
   Genes: CP102272_1_1540 or CP102272_1_2617 or CP102272_1_4883

6. L-Cysteate:2-oxoglutarate aminotransferase (rxn01757_c0), EC 2.6.1.1, 2.6.1.57, 2.6.1.27
   2-Oxoglutarate + L-Cysteate ⇌ L-Glutamate + 3-Sulfopyruvate  (cytosol)
   Genes: CP102272_1_1540 or CP102272_1_2617 or CP102272_1_4883

7. 3-Sulfino-L-alanine:2-oxoglutarate aminotransferase (rxn01906_c0), EC 2.6.1.1, 2.6.1.57, 2.6.1.27
   2-Oxoglutarate + 3-Sulfinoalanine ⇌ L-Glutamate + 3-Sulfinopyruvate  (cytosol)
   Genes: CP102272_1_1540 or CP102272_1_2617 or CP102272_1_4883

8. 5-Hydroxy-L-tryptophan:2-oxoglutarate aminotransferase (rxn01947_c0), EC 2.6.1.1, 2.6.1.57, 2.6.1.27
   2-Oxoglutarate + 5-Hydroxy-L-tryptophan ⇌ L-Glutamate + 5-Hydroxyindolepyruvate  (cytosol)
   Genes: CP102272_1_1540 or CP102272_1_2617 or CP102272_1_4883

9. L-erythro-4-Hydroxyglutamate:2-oxoglutarate aminotransferase (rxn15507_c0), EC 2.6.1.1, 2.6.1.57, 2.6.1.27
   2-Oxoglutarate + (2S,4R)-2-amino-4-hydroxypentanedioate ⇌ L-Glutamate + (2R)-2-hydroxy-4-oxopentanedioate  (cytosol)
   Genes: CP102272_1_1540 or CP102272_1_2617 or CP102272_1_4883

Genes: CP102272_1_1540, CP102272_1_2617, CP102272_1_4883